AGORA2 Enterococcus faecalis T10: Pyrimidine catabolism
Organism: Enterococcus faecalis T10
16 reactions and 12 genes.

- cytosine + Water + proton => Ammonium + uracil in the cytosol. Cytosine Deaminase (EC 3.5.4.1), encoded by WMW_RS07700 or WMW_RS07695 or WMW_RS04990 or WMW_RS05045.
- hydrogenphosphate + Uridine <=> alpha-D-Ribose 1-phosphate + uracil in the cytosol. Pyrimidine-Nucleoside Phosphorylase (Uracil) (EC 2.4.2.2, 2.4.2.3), encoded by WMW_RS04155.
- cytosine + alpha-D-Ribose 1-phosphate <=> Cytidine + hydrogenphosphate in the cytosol. pyrimidine nucleoside phosphorylase cytosine (EC 2.4.2.2), encoded by WMW_RS04155.
- Cytidine + Water + proton => Ammonium + Uridine in the cytosol. Cytidine Deaminase (EC 3.5.4.5), encoded by WMW_RS04165.
- dCMP + Water + proton <=> dUMP + Ammonium in the cytosol. DCMP Deaminase (EC 3.5.4.12), encoded by WMW_RS12895.
- dUMP + Water => Deoxyuridine + hydrogenphosphate in the cytosol. 5-Nucleotidase (dUMP) (EC 3.1.3.5, 3.1.3.89), encoded by WMW_RS03775.
- (S)-dihydroorotate + Nicotinamide adenine dinucleotide => proton + Nicotinamide adenine dinucleotide - reduced + Orotate in the cytosol. NAD dependent dihydoorotic acid dehydrogenase, encoded by 1169295.3.1444_11.peg or 1169295.3.1445_10.peg.
- 5,6-dihydrouracil + Water => N-carbamoyl-beta-alaninate + proton in the cytosol. Dihydropyrimidinase (5, 6-Dihydrouracil) (EC 3.5.2.2), encoded by WMW_RS13300.
- 5,6-dihydrothymine + Water => 3-Ureidoisobutyrate + proton in the cytosol. Dihydropyrimidinase (Dihydrothymine) (EC 3.5.2.2), encoded by WMW_RS13300.
- dUTP + Water => dUMP + proton + Diphosphate in the cytosol. DUTP Diphosphatase (EC 3.6.1.-, 3.6.1.23, 3.6.1.9), encoded by WMW_RS03685.
- 5-Methylcytosine + Water + proton => Ammonium + Thymine in the cytosol. 5-Methylcytosine aminohydrolase (EC 3.5.4.1), encoded by WMW_RS04990 or WMW_RS05045 or WMW_RS07700 or WMW_RS07695.
- Water + UMP => hydrogenphosphate + Uridine in the cytosol. 5-Nucleotidase (UMP) (EC 3.1.3.5), encoded by WMW_RS03775.
- dCMP + Water => Deoxycytidine + hydrogenphosphate in the cytosol. 5-Nucleotidase (dCMP) (EC 3.1.3.5, 3.1.3.89), encoded by WMW_RS03775.
- Deoxycytidine + Water + proton => Deoxyuridine + Ammonium in the cytosol. Deoxycytidine Deaminase (EC 3.5.4.5), encoded by WMW_RS04165.
- CMP + Water => Cytidine + hydrogenphosphate in the cytosol. 5-Nucleotidase (CMP) (EC 3.1.3.5, 3.1.3.91), encoded by WMW_RS03775.
- dTMP + Water => hydrogenphosphate + Thymidine in the cytosol. 5-Nucleotidase (dTMP) (EC 3.1.3.35, 3.1.3.5, 3.1.3.89), encoded by WMW_RS03775.

Genes: WMW_RS07700, WMW_RS07695, WMW_RS04990, WMW_RS05045, WMW_RS04165, WMW_RS12895, 1169295.3.1444_11.peg, 1169295.3.1445_10.peg, WMW_RS13300, WMW_RS03685, WMW_RS03775, WMW_RS04155